One subsystem of ER (cumbof/muODE), a genome-scale metabolic model of an organism or community that the file does not name: 57 reactions and 6 genes.

reaction | equation | compartment | EC | gene rule | PMID
ATP:D-fructose 6-phosphotransferase | ATP + D-Fructose => H+ + ADP + D-fructose-6-phosphate | cytosol | 2.7.1.1, 2.7.1.2 | CP001107_1_2601 | -
ITP:D-fructose 6-phosphotransferase | ITP + D-Fructose => H+ + IDP + D-fructose-6-phosphate | cytosol | 2.7.1.1, 2.7.1.2 | CP001107_1_2601 | -
D-Ribose 1,5-phosphomutase | Ribose 1-phosphate <=> ribose-5-phosphate | cytosol | 5.4.2.7 | CP001107_1_2314 or CP001107_1_261 | -
dATP:D-fructose 6-phosphotransferase | D-Fructose + dATP => H+ + D-fructose-6-phosphate + dADP | cytosol | 2.7.1.1, 2.7.1.2 | CP001107_1_2601 | -
ATP:D-mannose 6-phosphotransferase | ATP + D-Mannose => H+ + ADP + D-mannose-6-phosphate | cytosol | 2.7.1.1, 2.7.1.2 | CP001107_1_2601 | -
ITP:D-mannose 6-phosphotransferase | ITP + D-Mannose => H+ + IDP + D-mannose-6-phosphate | cytosol | 2.7.1.1, 2.7.1.2 | CP001107_1_2601 | -
dATP:D-mannose 6-phosphotransferase | dATP + D-Mannose => H+ + dADP + D-mannose-6-phosphate | cytosol | 2.7.1.1, 2.7.1.2 | CP001107_1_2601 | -
ATP:beta-D-glucose 6-phosphotransferase | beta-D-Glucose + ATP => H+ + ADP + beta-D-Glucose 6-phosphate | cytosol | 2.7.1.1, 2.7.1.2 | CP001107_1_2601 | -
alpha-D-glucose 1,6-phosphomutase | Glucose-1-phosphate <=> beta-D-Glucose 6-phosphate | cytosol | 5.4.2.2 | CP001107_1_2314 | -
ATP:D-glucosamine 6-phosphotransferase | ATP + GLUM => H+ + ADP + D-Glucosamine phosphate | cytosol | 2.7.1.1, 2.7.1.2 | CP001107_1_2601 | -
ITP:D-glucosamine 6-phosphotransferase | ITP + GLUM => H+ + IDP + D-Glucosamine phosphate | cytosol | 2.7.1.1, 2.7.1.2 | CP001107_1_2601 | -
dATP:D-glucosamine 6-phosphotransferase | dATP + GLUM => H+ + D-Glucosamine phosphate + dADP | cytosol | 2.7.1.1, 2.7.1.2 | CP001107_1_2601 | -
ATP:D-hexose 6-phosphotransferase | ATP + D-Hexose => ADP + D-Hexose 6-phosphate | cytosol | 2.7.1.1, 2.7.1.2 | CP001107_1_2601 | -
ITP:D-hexose 6-phosphotransferase | ITP + D-Hexose => IDP + D-Hexose 6-phosphate | cytosol | 2.7.1.1, 2.7.1.2 | CP001107_1_2601 | -
dATP:D-hexose 6-phosphotransferase | dATP + D-Hexose => dADP + D-Hexose 6-phosphate | cytosol | 2.7.1.1, 2.7.1.2 | CP001107_1_2601 | -
ATP:D-hexose 6-phosphotransferase | ATP + Sorbitol => H+ + ADP + Sorbitol 6-phosphate | cytosol | 2.7.1.1, 2.7.1.2 | CP001107_1_2601 | -
ITP:D-hexose 6-phosphotransferase | ITP + Sorbitol => H+ + IDP + Sorbitol 6-phosphate | cytosol | 2.7.1.1, 2.7.1.2 | CP001107_1_2601 | -
dATP:D-hexose 6-phosphotransferase | dATP + Sorbitol => H+ + dADP + Sorbitol 6-phosphate | cytosol | 2.7.1.1, 2.7.1.2 | CP001107_1_2601 | -
alpha-D-Hexose 1-phosphate 1,6-phosphomutase | alpha-D-Hexose 1-phosphate <=> alpha-D-Hexose 6-phosphate | cytosol | 5.4.2.2 | CP001107_1_2314 | -
Dextrin 6-alpha-D-glucanohydrolase | H2O + Starch => D-Glucose + Amylose | cytosol | 3.2.1.33, 2.4.1.25 | CP001107_1_1619 | -
ATP:D-glucose 6-phosphotransferase | D-Glucose + ATP => H+ + ADP + D-glucose-6-phosphate | cytosol | 2.7.1.1, 2.7.1.2 | CP001107_1_2601 | -
alpha-D-Glucose 1-phosphate 1,6-phosphomutase | Glucose-1-phosphate <=> D-glucose-6-phosphate | cytosol | 5.4.2.2 | CP001107_1_2314 | -
ITP:D-glucose 6-phosphotransferase | D-Glucose + ITP => H+ + D-glucose-6-phosphate + IDP | cytosol | 2.7.1.1, 2.7.1.2 | CP001107_1_2601 | -
dATP:D-glucose 6-phosphotransferase | D-Glucose + dATP => H+ + D-glucose-6-phosphate + dADP | cytosol | 2.7.1.1, 2.7.1.2 | CP001107_1_2601 | -
Amylomaltase (maltotriose) | Maltose + Amylotriose <=> D-Glucose + Maltotetraose | cytosol | 2.4.1.25 | CP001107_1_1619 | -
Amylomaltase (maltotetraose) | Maltose + Maltotetraose <=> D-Glucose + Maltopentaose | cytosol | 2.4.1.25 | CP001107_1_1619 | -
Amylomaltase (maltopentaose) | Maltose + Maltopentaose <=> D-Glucose + Maltohexaose | cytosol | 2.4.1.25 | CP001107_1_1619 | -
Amylomaltase (maltohexaose) | Maltose + Maltohexaose <=> D-Glucose + Maltoheptaose | cytosol | 2.4.1.25 | CP001107_1_1619 | -
1,4-alpha-D-Glucan:orthophosphate alpha-D-glucosyltransferase | Phosphate + Starch => Glucose-1-phosphate + Amylose | cytosol | 2.4.1.1 | CP001107_1_2144 or CP001107_1_910 | -
glycogen phosphorylase | Phosphate + branching glycogen <=> Glucose-1-phosphate + glycogen(n-1)branch | cytosol | 2.4.1.1 | CP001107_1_2144 or CP001107_1_910 | -
ITP:D-glucose 6-phosphotransferase | beta-D-Glucose + ITP => H+ + IDP + beta-D-Glucose 6-phosphate | cytosol | 2.7.1.1, 2.7.1.2 | CP001107_1_2601 | -
ATP:D-fructose 6-phosphotransferase | ATP + D-Fructose => H+ + ADP + 6-O-phosphonato-beta-D-fructofuranose | cytosol | 2.7.1.1, 2.7.1.2 | CP001107_1_2601 | -
ITP:D-fructose 6-phosphotransferase | ITP + D-Fructose => H+ + IDP + 6-O-phosphonato-beta-D-fructofuranose | cytosol | 2.7.1.1, 2.7.1.2 | CP001107_1_2601 | -
D-Ribose 1,5-phosphomutase | Ribose 1-phosphate <=> alpha-D-Ribose 5-phosphate | cytosol | 5.4.2.7 | CP001107_1_2314 or CP001107_1_261 | -
dATP:D-glucose 6-phosphotransferase | beta-D-Glucose + dATP => H+ + dADP + beta-D-Glucose 6-phosphate | cytosol | 2.7.1.1, 2.7.1.2 | CP001107_1_2601 | -
dATP:D-fructose 6-phosphotransferase | D-Fructose + dATP => H+ + dADP + 6-O-phosphonato-beta-D-fructofuranose | cytosol | 2.7.1.1, 2.7.1.2 | CP001107_1_2601 | -
ATP:D-mannose 6-phosphotransferase | ATP + ALPHA-D-MANNOSE => H+ + ADP + D-mannose-6-phosphate | cytosol | 2.7.1.1, 2.7.1.2 | CP001107_1_2601 | -
ATP:D-mannose 6-phosphotransferase | ATP + beta-D-Mannose => H+ + ADP + D-mannose-6-phosphate | cytosol | 2.7.1.1, 2.7.1.2 | CP001107_1_2601 | -
ITP:D-mannose 6-phosphotransferase | ITP + ALPHA-D-MANNOSE => H+ + IDP + D-mannose-6-phosphate | cytosol | 2.7.1.1, 2.7.1.2 | CP001107_1_2601 | -
ITP:D-mannose 6-phosphotransferase | ITP + beta-D-Mannose => H+ + IDP + D-mannose-6-phosphate | cytosol | 2.7.1.1, 2.7.1.2 | CP001107_1_2601 | -
dATP:D-mannose 6-phosphotransferase | dATP + ALPHA-D-MANNOSE => H+ + dADP + D-mannose-6-phosphate | cytosol | 2.7.1.1, 2.7.1.2 | CP001107_1_2601 | -
dATP:D-mannose 6-phosphotransferase | dATP + beta-D-Mannose => H+ + dADP + D-mannose-6-phosphate | cytosol | 2.7.1.1, 2.7.1.2 | CP001107_1_2601 | -
ATP:D-glucosamine 6-phosphotransferase | ATP + beta-D-Glucosamine => H+ + ADP + D-Glucosamine phosphate | cytosol | 2.7.1.1, 2.7.1.2 | CP001107_1_2601 | -
ITP:D-glucosamine 6-phosphotransferase | ITP + beta-D-Glucosamine => H+ + IDP + D-Glucosamine phosphate | cytosol | 2.7.1.1, 2.7.1.2 | CP001107_1_2601 | -
dATP:D-glucosamine 6-phosphotransferase | dATP + beta-D-Glucosamine => H+ + D-Glucosamine phosphate + dADP | cytosol | 2.7.1.1, 2.7.1.2 | CP001107_1_2601 | -
ATP:D-fructose 6-phosphotransferase | ATP + FRUCTOSE => H+ + ADP + 6-O-phosphonato-beta-D-fructofuranose | cytosol | 2.7.1.1, 2.7.1.2 | CP001107_1_2601 | -
R06158 | H2O + Dextrin => Amylose + ALPHA-D-GLUCOSE | cytosol | 3.2.1.33, 2.4.1.25 | CP001107_1_1619 | -
ITP:D-glucose 6-phosphotransferase | ITP + ALPHA-D-GLUCOSE => H+ + IDP + 6-O-phosphonato-alpha-D-glucopyranose | cytosol | 2.7.1.1, 2.7.1.2 | CP001107_1_2601 | -
dATP:D-glucose 6-phosphotransferase | dATP + ALPHA-D-GLUCOSE => H+ + dADP + 6-O-phosphonato-alpha-D-glucopyranose | cytosol | 2.7.1.1, 2.7.1.2 | CP001107_1_2601 | -
ATP:alpha-D-glucose 6-phosphotransferase | ATP + ALPHA-D-GLUCOSE => H+ + ADP + 6-O-phosphonato-alpha-D-glucopyranose | cytosol | 2.7.1.1, 2.7.1.2 | CP001107_1_2601 | -
R06185 | Phosphate + Dextrin => Glucose-1-phosphate + Amylose | cytosol | 2.4.1.1 | CP001107_1_2144 or CP001107_1_910 | -
gamma-amylase (exo, acting on n=27 starch) | 26 H2O + starch (n=27, 3xalpha1-6, 23xalpha1-4)-e0 => 27 D-Glucose | extracellular space | 3.2.1.3 | - | -
gamma-amylase (exo, acting on maltotridecaose) | 12 H2O + Maltotridecaose-e0 => 13 D-Glucose | extracellular space | 3.2.1.3 | - | -
gamma-amylase (exo, acting on Maltoundecaose) | 10 H2O + Maltoundecaose-e0 => 11 D-Glucose | extracellular space | 3.2.1.3 | - | -
gamma-amylase (exo, acting on Maltooctaose) | 7 H2O + Maltooctaose-e0 => 8 D-Glucose | extracellular space | 3.2.1.3 | - | -
gamma-amylase (exo, acting on Maltohexaose) | 5 H2O + Maltohexaose-e0 => 6 D-Glucose | extracellular space | 3.2.1.3 | - | -
gamma-amylase (exo, acting on n=19 starch) | 18 H2O + starch (n=19, 3xalpha1-6, 15xalpha1-4)-e0 => 19 D-Glucose | extracellular space | 3.2.1.3 | - | -

Subsystem: glycogen degradation II